One subsystem of results_no_weight_file (opencobra/cobratoolbox), a genome-scale metabolic model of Escherichia coli str. K-12 substr. MG1655: 134 reactions and 53 genes.

- Acetoacetyl-ACP + H+ + NADPH <=> (3R)-3-Hydroxyacyl-[acyl-carrier protein] + NADP+ in the cytosol. 3-oxoacyl-[acyl-carrier-protein] reductase (n-C4:0) (EC 1.1.1.100), encoded by fabG [b1093].
- (3R)-3-Hydroxyacyl-[acyl-carrier protein] => But-2-enoyl-[acyl-carrier protein] + H2O in the cytosol. 3-hydroxyacyl-[acyl-carrier-protein] dehydratase (n-C4:0) (EC 4.2.1.58), encoded by (fabA [b0954]) or (fabZ [b0180]). PMID 8910376. AMF
EC number taken from KEGG, not sure or reversibility
- But-2-enoyl-[acyl-carrier protein] + H+ + NADH => Butyryl-ACP (n-C4:0ACP) + NAD+ in the cytosol. enoyl-[acyl-carrier-protein] reductase (NADH) (n-C4:0) (EC 1.3.1.9), encoded by fabI [b1288]. PMID 8119879, 9022698. AMF
not sure of reversibility
- Butyryl-ACP (n-C4:0ACP) + H+ + Malonyl-[acyl-carrier protein] => 3-Oxohexanoyl-[acyl-carrier protein] + acyl carrier protein + CO2 in the cytosol. 3-oxoacyl-[acyl-carrier-protein] synthase (n-C6:0) (EC 2.3.1.41), encoded by (fabF [b1095]) or (fabB [b2323]).
- 3-Oxohexanoyl-[acyl-carrier protein] + H+ + NADPH <=> (R)-3-Hydroxyhexanoyl-[acyl-carrier protein] + NADP+ in the cytosol. 3-oxoacyl-[acyl-carrier-protein] reductase (n-C6:0) (EC 1.1.1.100), encoded by fabG [b1093].
- (R)-3-Hydroxyhexanoyl-[acyl-carrier protein] => H2O + trans-Hex-2-enoyl-[acyl-carrier protein] in the cytosol. 3-hydroxyacyl-[acyl-carrier-protein] dehydratase (n-C6:0) (EC 4.2.1.58), encoded by (fabA [b0954]) or (fabZ [b0180]). PMID 8910376. AMF
EC number taken from KEGG, not sure or reversibility
- H+ + NADH + trans-Hex-2-enoyl-[acyl-carrier protein] => Hexanoyl-ACP (n-C6:0ACP) + NAD+ in the cytosol. enoyl-[acyl-carrier-protein] reductase (NADH) (n-C6:0) (EC 1.3.1.9), encoded by fabI [b1288]. PMID 8119879, 9022698. AMF
not sure of reversibility
- H+ + Hexanoyl-ACP (n-C6:0ACP) + Malonyl-[acyl-carrier protein] => 3-Oxooctanoyl-[acyl-carrier protein] + acyl carrier protein + CO2 in the cytosol. 3-oxoacyl-[acyl-carrier-protein] synthase (n-C8:0) (EC 2.3.1.41), encoded by (fabB [b2323]) or (fabF [b1095]).
- 3-Oxooctanoyl-[acyl-carrier protein] + H+ + NADPH <=> (R)-3-Hydroxyoctanoyl-[acyl-carrier protein] + NADP+ in the cytosol. 3-oxoacyl-[acyl-carrier-protein] reductase (n-C8:0) (EC 1.1.1.100), encoded by fabG [b1093].
- (R)-3-Hydroxyoctanoyl-[acyl-carrier protein] => H2O + trans-Oct-2-enoyl-[acyl-carrier protein] in the cytosol. 3-hydroxyacyl-[acyl-carrier-protein] dehydratase (n-C8:0) (EC 4.2.1.58), encoded by (fabA [b0954]) or (fabZ [b0180]). PMID 8910376. AMF
EC number taken from KEGG, not sure or reversibility
- H+ + NADH + trans-Oct-2-enoyl-[acyl-carrier protein] => NAD+ + Octanoyl-ACP (n-C8:0ACP) in the cytosol. enoyl-[acyl-carrier-protein] reductase (NADH) (n-C8:0) (EC 1.3.1.9), encoded by fabI [b1288]. PMID 8119879, 9022698. AMF
not sure of reversibility
- H+ + Malonyl-[acyl-carrier protein] + Octanoyl-ACP (n-C8:0ACP) => 3-Oxodecanoyl-[acyl-carrier protein] + acyl carrier protein + CO2 in the cytosol. 3-oxoacyl-[acyl-carrier-protein] synthase (n-C10:0) (EC 2.3.1.41), encoded by (fabB [b2323]) or (fabF [b1095]).
- 3-Oxodecanoyl-[acyl-carrier protein] + H+ + NADPH <=> (R)-3-Hydroxydecanoyl-[acyl-carrier protein] + NADP+ in the cytosol. 3-oxoacyl-[acyl-carrier-protein] reductase (n-C10:0) (EC 1.1.1.100), encoded by fabG [b1093].
- (R)-3-Hydroxydecanoyl-[acyl-carrier protein] => H2O + trans-Dec-2-enoyl-[acyl-carrier protein] in the cytosol. 3-hydroxyacyl-[acyl-carrier-protein] dehydratase (n-C10:0) (EC 4.2.1.60), encoded by (fabA [b0954]) or (fabZ [b0180]). PMID 8910376. AMF
EC number taken from KEGG, not sure or reversibility
- H+ + NADH + trans-Dec-2-enoyl-[acyl-carrier protein] => Decanoyl-ACP (n-C10:0ACP) + NAD+ in the cytosol. enoyl-[acyl-carrier-protein] reductase (NADH) (n-C10:0) (EC 1.3.1.9), encoded by fabI [b1288]. PMID 8119879, 9022698. AMF
not sure of reversibility
- Decanoyl-ACP (n-C10:0ACP) + H+ + Malonyl-[acyl-carrier protein] => 3-Oxododecanoyl-[acyl-carrier protein] + acyl carrier protein + CO2 in the cytosol. 3-oxoacyl-[acyl-carrier-protein] synthase (n-C12:0) (EC 2.3.1.41), encoded by (fabB [b2323]) or (fabF [b1095]).
- 3-Oxododecanoyl-[acyl-carrier protein] + H+ + NADPH <=> (R)-3-Hydroxydodecanoyl-[acyl-carrier protein] + NADP+ in the cytosol. 3-oxoacyl-[acyl-carrier-protein] reductase (n-C12:0) (EC 1.1.1.100), encoded by fabG [b1093].
- (R)-3-Hydroxydodecanoyl-[acyl-carrier protein] => H2O + trans-Dodec-2-enoyl-[acyl-carrier protein] in the cytosol. 3-hydroxyacyl-[acyl-carrier-protein] dehydratase (n-C12:0) (EC 4.2.1.61), encoded by (fabA [b0954]) or (fabZ [b0180]). PMID 8910376. AMF
EC number taken from KEGG, not sure or reversibility
- H+ + NADH + trans-Dodec-2-enoyl-[acyl-carrier protein] => Dodecanoyl-ACP (n-C12:0ACP) + NAD+ in the cytosol. enoyl-[acyl-carrier-protein] reductase (NADH) (n-C12:0) (EC 1.3.1.9), encoded by fabI [b1288]. PMID 8119879, 9022698. AMF
not sure of reversibility
- Dodecanoyl-ACP (n-C12:0ACP) + H+ + Malonyl-[acyl-carrier protein] => 3-Oxotetradecanoyl-[acyl-carrier protein] + acyl carrier protein + CO2 in the cytosol. 3-oxoacyl-[acyl-carrier-protein] synthase (n-C14:0) (EC 2.3.1.41), encoded by (fabB [b2323]) or (fabF [b1095]).
- 3-Oxotetradecanoyl-[acyl-carrier protein] + H+ + NADPH <=> (R)-3-Hydroxytetradecanoyl-[acyl-carrier protein] + NADP+ in the cytosol. 3-oxoacyl-[acyl-carrier-protein] reductase (n-C14:0) (EC 1.1.1.100), encoded by fabG [b1093].
- (R)-3-Hydroxytetradecanoyl-[acyl-carrier protein] => H2O + trans-Tetradec-2-enoyl-[acyl-carrier protein] in the cytosol. 3-hydroxyacyl-[acyl-carrier-protein] dehydratase (n-C14:0) (EC 4.2.1.61), encoded by (fabA [b0954]) or (fabZ [b0180]). PMID 8910376. AMF
EC number taken from KEGG, not sure or reversibility
- H+ + NADH + trans-Tetradec-2-enoyl-[acyl-carrier protein] => Myristoyl-ACP (n-C14:0ACP) + NAD+ in the cytosol. enoyl-[acyl-carrier-protein] reductase (NADH) (n-C14:0) (EC 1.3.1.9), encoded by fabI [b1288]. PMID 8119879, 9022698. AMF
not sure of reversibility
- H+ + Malonyl-[acyl-carrier protein] + Myristoyl-ACP (n-C14:0ACP) => 3-Oxohexadecanoyl-[acyl-carrier protein] + acyl carrier protein + CO2 in the cytosol. 3-oxoacyl-[acyl-carrier-protein] synthase (n-C16:0) (EC 2.3.1.41), encoded by (fabB [b2323]) or (fabF [b1095]).
- 3-Oxohexadecanoyl-[acyl-carrier protein] + H+ + NADPH <=> R-3-hydroxypalmitoyl-[acyl-carrier protein] + NADP+ in the cytosol. 3-oxoacyl-[acyl-carrier-protein] reductase (n-C16:0) (EC 1.1.1.100), encoded by fabG [b1093].
- R-3-hydroxypalmitoyl-[acyl-carrier protein] => H2O + trans-Hexadec-2-enoyl-[acyl-carrier protein] in the cytosol. 3-hydroxyacyl-[acyl-carrier-protein] dehydratase (n-C16:0) (EC 4.2.1.61), encoded by (fabA [b0954]) or (fabZ [b0180]). PMID 8910376. AMF
EC number taken from KEGG, not sure or reversibility
- H+ + NADH + trans-Hexadec-2-enoyl-[acyl-carrier protein] => NAD+ + Palmitoyl-ACP (n-C16:0ACP) in the cytosol. enoyl-[acyl-carrier-protein] reductase (NADH) (n-C16:0) (EC 1.3.1.9), encoded by fabI [b1288]. PMID 8119879, 9022698. AMF
not sure of reversibility
- H+ + Malonyl-[acyl-carrier protein] + Palmitoyl-ACP (n-C16:0ACP) => 3-Oxooctadecanoyl-[acyl-carrier protein] + acyl carrier protein + CO2 in the cytosol. 3-oxoacyl-[acyl-carrier-protein] synthase (n-C18:0) (EC 2.3.1.41), encoded by (fabF [b1095]) or (fabB [b2323]).
- 3-Oxooctadecanoyl-[acyl-carrier protein] + H+ + NADPH <=> (R)-3-Hydroxyoctadecanoyl-[acyl-carrier protein] + NADP+ in the cytosol. 3-oxoacyl-[acyl-carrier-protein] reductase (n-C18:0) (EC 1.1.1.100), encoded by fabG [b1093].
- (R)-3-Hydroxyoctadecanoyl-[acyl-carrier protein] => H2O + trans-octadec-2-enoyl-[acyl-carrier protein] in the cytosol. 3-hydroxyacyl-[acyl-carrier-protein] dehydratase (n-C18:0) (EC 4.2.1.61), encoded by (fabA [b0954]) or (fabZ [b0180]). PMID 8910376. AMF
EC number taken from KEGG, not sure or reversibility
- H+ + NADH + trans-octadec-2-enoyl-[acyl-carrier protein] => NAD+ + Octadecanoyl-ACP (n-C18:0ACP) in the cytosol. enoyl-[acyl-carrier-protein] reductase (NADH) (n-C18:0) (EC 1.3.1.9), encoded by fabI [b1288]. PMID 8119879, 9022698. AMF
not sure of reversibility
- H+ + NADPH + trans-octadec-2-enoyl-[acyl-carrier protein] => NADP+ + Octadecanoyl-ACP (n-C18:0ACP) in the cytosol. enoyl-[acyl-carrier-protein] reductase (NADPH) (n-C18:0) (EC 1.3.1.10), encoded by fabI [b1288]. PMID 8119879, 9022698. AMF
not sure of reversibility
- acyl carrier protein + ATP + tetradecanoate (n-C14:0) => AMP + Myristoyl-ACP (n-C14:0ACP) + Diphosphate in the cytosol. acyl-[acyl-carrier-protein] synthetase (n-C14:0) (EC 6.2.1.20), encoded by (acpP [b1094]) and (aas [b2836]). PMID 8300626.
- H2O + Myristoyl-ACP (n-C14:0ACP) => acyl carrier protein + H+ + tetradecanoate (n-C14:0) in the cytosol. fatty-acyl-ACP hydrolase (EC 3.1.2.14), encoded by acpH [b0404]. PMID 16107329. NCD
rxn is now charge balanced - NCD
- acyl carrier protein + ATP + tetradecenoate (n-C14:1) => AMP + Diphosphate + cis-tetradec-7-enoyl-[acyl-carrier protein] (n-C14:1) in the cytosol. acyl-[acyl-carrier-protein] synthetase  (n-C14:1) (EC 6.2.1.20), encoded by (acpP [b1094]) and (aas [b2836]). PMID 8300626.
- H+ + Malonyl-[acyl-carrier protein] + cis-tetradec-7-enoyl-[acyl-carrier protein] (n-C14:1) => 3-oxo-cis-palm-9-eoyl-[acyl-carrier protein] + acyl carrier protein + CO2 in the cytosol. 3-oxoacyl-[acyl-carrier-protein] synthase (n-C16:1) (EC 2.3.1.41), encoded by fabB [b2323].
- 3-oxo-cis-palm-9-eoyl-[acyl-carrier protein] + H+ + NADPH => (R)-3-hydroxy-cis-palm-9-eoyl-[acyl-carrier protein] + NADP+ in the cytosol. 3-oxoacyl-[acyl-carrier-protein] reductase (n-C16:1) (EC 1.1.1.100), encoded by fabG [b1093].
- (R)-3-hydroxy-cis-palm-9-eoyl-[acyl-carrier protein] => H2O + trans-3-cis-9-palmitoleoyl-[acyl-carrier protein] in the cytosol. 3-hydroxyacyl-[acyl-carrier-protein] dehydratase (n-C16:1) (EC 4.2.1.61), encoded by (fabZ [b0180]) or (fabA [b0954]). PMID 8910376. AMF
EC number taken from KEGG, not sure or reversibility
- H+ + NADH + trans-3-cis-9-palmitoleoyl-[acyl-carrier protein] => cis-hexadec-9-enoyl-[acyl-carrier protein] (n-C16:1) + NAD+ in the cytosol. enoyl-[acyl-carrier-protein] reductase (NADH) (n-C16:1) (EC 1.3.1.9), encoded by fabI [b1288]. PMID 8119879, 9022698. AMF
not sure of reversibility
- H+ + cis-hexadec-9-enoyl-[acyl-carrier protein] (n-C16:1) + Malonyl-[acyl-carrier protein] => 3-oxo-cis-vacc-11-enoyl-[acyl-carrier protein] + acyl carrier protein + CO2 in the cytosol. 3-oxoacyl-[acyl-carrier-protein] synthase (n-C18:1) (EC 2.3.1.41), encoded by fabF [b1095].
- 3-oxo-cis-vacc-11-enoyl-[acyl-carrier protein] + H+ + NADPH => (R)-3-hydroxy-cis-vacc-11-enoyl-[acyl-carrier protein] + NADP+ in the cytosol. 3-oxoacyl-[acyl-carrier-protein] reductase (n-C18:1) (EC 1.1.1.100), encoded by fabG [b1093].
- (R)-3-hydroxy-cis-vacc-11-enoyl-[acyl-carrier protein] => H2O + trans-3-cis-11-vacceoyl-[acyl-carrier protein] in the cytosol. 3-hydroxyacyl-[acyl-carrier-protein] dehydratase (n-C18:1) (EC 4.2.1.61), encoded by (fabA [b0954]) or (fabZ [b0180]). PMID 8910376. AMF
EC number taken from KEGG, not sure or reversibility
- H+ + NADH + trans-3-cis-11-vacceoyl-[acyl-carrier protein] => NAD+ + cis-octadec-11-enoyl-[acyl-carrier protein] (n-C18:1) in the cytosol. enoyl-[acyl-carrier-protein] reductase (NADH) (n-C18:1) (EC 1.3.1.9), encoded by fabI [b1288]. PMID 8119879, 9022698. AMF
not sure of reversibility
- H+ + NADPH + trans-3-cis-11-vacceoyl-[acyl-carrier protein] => NADP+ + cis-octadec-11-enoyl-[acyl-carrier protein] (n-C18:1) in the cytosol. enoyl-[acyl-carrier-protein] reductase (NADPH) (n-C18:1) (EC 1.3.1.10), encoded by fabI [b1288]. PMID 8119879, 9022698. AMF
not sure of reversibility
- acyl carrier protein + ATP + Hexadecanoate (n-C16:0) => AMP + Palmitoyl-ACP (n-C16:0ACP) + Diphosphate in the cytosol. acyl-[acyl-carrier-protein] synthetase  (n-C16:0) (EC 6.2.1.20), encoded by (acpP [b1094]) and (aas [b2836]). PMID 8300626.
- H2O + Palmitoyl-ACP (n-C16:0ACP) => acyl carrier protein + H+ + Hexadecanoate (n-C16:0) in the cytosol. fatty-acyl-ACP hydrolase (EC 3.1.2.14), encoded by acpH [b0404]. PMID 16107329.
- acyl carrier protein + ATP + Hexadecenoate (n-C16:1) => AMP + cis-hexadec-9-enoyl-[acyl-carrier protein] (n-C16:1) + Diphosphate in the cytosol. acyl-[acyl-carrier-protein] synthetase  (n-C16:1) (EC 6.2.1.20), encoded by (acpP [b1094]) and (aas [b2836]). PMID 8300626.
- H2O + cis-hexadec-9-enoyl-[acyl-carrier protein] (n-C16:1) => acyl carrier protein + H+ + Hexadecenoate (n-C16:1) in the cytosol. fatty-acyl-ACP hydrolase (EC 3.1.2.14), encoded by acpH [b0404]. PMID 16107329.
- acyl carrier protein + ATP + octadecenoate (n-C18:1) => AMP + cis-octadec-11-enoyl-[acyl-carrier protein] (n-C18:1) + Diphosphate in the cytosol. acyl-[acyl-carrier-protein] synthetase  (n-C18:1) (EC 6.2.1.20), encoded by (acpP [b1094]) and (aas [b2836]). PMID 8300626.
- acyl carrier protein + ATP + octadecanoate (n-C18:0) => AMP + Octadecanoyl-ACP (n-C18:0ACP) + Diphosphate in the cytosol. acyl-[acyl-carrier-protein] synthetase  (n-C18:0) (EC 6.2.1.20), encoded by (acpP [b1094]) and (aas [b2836]). PMID 8300626.
- acyl carrier protein + ATP + Dodecanoate (n-C12:0) => AMP + Dodecanoyl-ACP (n-C12:0ACP) + Diphosphate in the cytosol. acyl-[acyl-carrier-protein] synthetase  (n-C12:0) (EC 6.2.1.20), encoded by (acpP [b1094]) and (aas [b2836]). PMID 8300626.
- Dodecanoyl-ACP (n-C12:0ACP) + H2O => acyl carrier protein + Dodecanoate (n-C12:0) + H+ in the cytosol. fatty-acyl-ACP hydrolase (EC 3.1.2.14), encoded by acpH [b0404]. PMID 16107329. NCD
rxn is now charge balanced - NCD
- acyl carrier protein + ATP + Decanoate (n-C10:0) => AMP + Decanoyl-ACP (n-C10:0ACP) + Diphosphate in the cytosol. acyl-[acyl-carrier-protein] synthetase  (n-C10:0) (EC 6.2.1.20), encoded by (acpP [b1094]) and (aas [b2836]). PMID 8300626.
- Decanoyl-ACP (n-C10:0ACP) + H2O => acyl carrier protein + Decanoate (n-C10:0) + H+ in the cytosol. fatty-acyl-ACP hydrolase (EC 3.1.2.14), encoded by acpH [b0404]. PMID 16107329.
- acyl carrier protein + ATP + octanoate (n-C8:0) => AMP + Octanoyl-ACP (n-C8:0ACP) + Diphosphate in the cytosol. acyl-[acyl-carrier-protein] synthetase  (n-C8:0) (EC 6.2.1.20), encoded by (acpP [b1094]) and (aas [b2836]). PMID 8300626.
- H2O + Octanoyl-ACP (n-C8:0ACP) => acyl carrier protein + H+ + octanoate (n-C8:0) in the cytosol. fatty-acyl-ACP hydrolase (EC 3.1.2.14), encoded by acpH [b0404]. PMID 16107329.
- H+ + NADPH + trans-3-cis-9-palmitoleoyl-[acyl-carrier protein] => cis-hexadec-9-enoyl-[acyl-carrier protein] (n-C16:1) + NADP+ in the cytosol. enoyl-[acyl-carrier-protein] reductase (NADPH) (n-C16:1) (EC 1.3.1.10), encoded by fabI [b1288]. PMID 8119879, 9022698. AMF
not sure of reversibility
- H2O + cis-tetradec-7-enoyl-[acyl-carrier protein] (n-C14:1) => acyl carrier protein + H+ + tetradecenoate (n-C14:1) in the cytosol. fatty-acyl-ACP hydrolase (EC 3.1.2.14), encoded by acpH [b0404]. PMID 16107329.
- H+ + NADPH + trans-Hexadec-2-enoyl-[acyl-carrier protein] => NADP+ + Palmitoyl-ACP (n-C16:0ACP) in the cytosol. enoyl-[acyl-carrier-protein] reductase (NADPH) (n-C16:0) (EC 1.3.1.10), encoded by fabI [b1288]. PMID 8119879, 9022698. AMF
not sure of reversibility
- H+ + NADPH + trans-Tetradec-2-enoyl-[acyl-carrier protein] => Myristoyl-ACP (n-C14:0ACP) + NADP+ in the cytosol. enoyl-[acyl-carrier-protein] reductase (NADPH) (n-C14:0) (EC 1.3.1.10), encoded by fabI [b1288]. PMID 8119879, 9022698. AMF
not sure of reversibility
- H+ + NADPH + trans-Dodec-2-enoyl-[acyl-carrier protein] => Dodecanoyl-ACP (n-C12:0ACP) + NADP+ in the cytosol. enoyl-[acyl-carrier-protein] reductase (NADPH) (n-C12:0) (EC 1.3.1.10), encoded by fabI [b1288]. PMID 8119879, 9022698. AMF
not sure of reversibility
- H+ + NADPH + trans-Dec-2-enoyl-[acyl-carrier protein] => Decanoyl-ACP (n-C10:0ACP) + NADP+ in the cytosol. enoyl-[acyl-carrier-protein] reductase (NADPH) (n-C10:0) (EC 1.3.1.10), encoded by fabI [b1288]. PMID 8119879, 9022698. AMF
not sure of reversibility
- trans-Dec-2-enoyl-[acyl-carrier protein] <=> cis-dec-3-enoyl-[acyl-carrier protein] (n-C10:1) in the cytosol. trans-2-decenoyl-ACP isomerase, encoded by fabA [b0954]. AMf
not sure of reversibility
- cis-dec-3-enoyl-[acyl-carrier protein] (n-C10:1) + H+ + Malonyl-[acyl-carrier protein] => 3-oxo-cis-dodec-5-enoyl-[acyl-carrier protein] + acyl carrier protein + CO2 in the cytosol. 3-oxoacyl-[acyl-carrier-protein] synthase (n-C12:1) (EC 2.3.1.41), encoded by fabB [b2323].
- 3-oxo-cis-dodec-5-enoyl-[acyl-carrier protein] + H+ + NADPH => (R)-3-hydroxy-cis-dodec-5-enoyl-[acyl-carrier protein] + NADP+ in the cytosol. 3-oxoacyl-[acyl-carrier-protein] reductase (n-C12:1) (EC 1.1.1.100), encoded by fabG [b1093].
- (R)-3-hydroxy-cis-dodec-5-enoyl-[acyl-carrier protein] => H2O + trans-3-cis-5-dodecenoyl-[acyl-carrier protein] in the cytosol. 3-hydroxyacyl-[acyl-carrier-protein] dehydratase (n-C12:1) (EC 4.2.1.61), encoded by (fabZ [b0180]) or (fabA [b0954]). PMID 8910376. AMF
EC number taken from KEGG, not sure or reversibility
- H+ + NADH + trans-3-cis-5-dodecenoyl-[acyl-carrier protein] => cis-dodec-5-enoyl-[acyl-carrier protein] (n-C12:1) + NAD+ in the cytosol. enoyl-[acyl-carrier-protein] reductase (NADH) (n-C12:1) (EC 1.3.1.9), encoded by fabI [b1288]. PMID 8119879, 9022698. AMF
not sure of reversibility
- cis-dodec-5-enoyl-[acyl-carrier protein] (n-C12:1) + H+ + Malonyl-[acyl-carrier protein] => 3-oxo-cis-myristol-7-eoyl-[acyl-carrier protein] + acyl carrier protein + CO2 in the cytosol. 3-oxoacyl-[acyl-carrier-protein] synthase (n-C14:1) (EC 2.3.1.41), encoded by fabB [b2323].
- 3-oxo-cis-myristol-7-eoyl-[acyl-carrier protein] + H+ + NADPH => (R)-3-hydroxy-cis-myristol-7-eoyl-[acyl-carrier protein] + NADP+ in the cytosol. 3-oxoacyl-[acyl-carrier-protein] reductase (n-C14:1) (EC 1.1.1.100), encoded by fabG [b1093].
- (R)-3-hydroxy-cis-myristol-7-eoyl-[acyl-carrier protein] => H2O + trans-3-cis-7-myristoleoyl-[acyl-carrier protein] in the cytosol. 3-hydroxyacyl-[acyl-carrier-protein] dehydratase (n-C14:1) (EC 4.2.1.61), encoded by (fabA [b0954]) or (fabZ [b0180]). PMID 8910376. AMF
EC number taken from KEGG, not sure or reversibility
- H+ + NADH + trans-3-cis-7-myristoleoyl-[acyl-carrier protein] => NAD+ + cis-tetradec-7-enoyl-[acyl-carrier protein] (n-C14:1) in the cytosol. enoyl-[acyl-carrier-protein] reductase (NADH) (n-C14:1) (EC 1.3.1.9), encoded by fabI [b1288]. PMID 8119879, 9022698. AMF
not sure of reversibility
- H+ + NADPH + trans-3-cis-7-myristoleoyl-[acyl-carrier protein] => NADP+ + cis-tetradec-7-enoyl-[acyl-carrier protein] (n-C14:1) in the cytosol. enoyl-[acyl-carrier-protein] reductase (NADPH) (n-C14:1) (EC 1.3.1.10), encoded by fabI [b1288]. PMID 8119879, 9022698. AMF
not sure of reversibility
- H+ + NADPH + trans-3-cis-5-dodecenoyl-[acyl-carrier protein] => cis-dodec-5-enoyl-[acyl-carrier protein] (n-C12:1) + NADP+ in the cytosol. enoyl-[acyl-carrier-protein] reductase (NADPH) (n-C12:1) (EC 1.3.1.10), encoded by fabI [b1288]. PMID 8119879, 9022698. AMF
not sure of reversibility
- H+ + NADPH + trans-Oct-2-enoyl-[acyl-carrier protein] => NADP+ + Octanoyl-ACP (n-C8:0ACP) in the cytosol. enoyl-[acyl-carrier-protein] reductase (NADPH) (n-C8:0) (EC 1.3.1.10), encoded by fabI [b1288]. PMID 8119879, 9022698. AMF
not sure of reversibility
- H+ + NADPH + trans-Hex-2-enoyl-[acyl-carrier protein] => Hexanoyl-ACP (n-C6:0ACP) + NADP+ in the cytosol. enoyl-[acyl-carrier-protein] reductase (NADPH) (n-C6:0) (EC 1.3.1.10), encoded by fabI [b1288]. PMID 8119879, 9022698. AMF
not sure of reversibility
- But-2-enoyl-[acyl-carrier protein] + H+ + NADPH => Butyryl-ACP (n-C4:0ACP) + NADP+ in the cytosol. enoyl-[acyl-carrier-protein] reductase (NADPH) (n-C4:0) (EC 1.3.1.10), encoded by fabI [b1288]. PMID 8119879, 9022698. AMF
not sure of reversibility
- 2 D-Alanine + ATP <=> ADP + D-Alanyl-D-alanine + H+ + Phosphate in the cytosol. D-alanine-D-alanine ligase (reversible) (EC 6.3.2.4), encoded by (ddlA [b0381]) or (ddlB [b0092]). JLR- added reversible form of ALAALA
- D-Alanyl-D-alanine + ATP + UDP-N-acetylmuramoyl-L-alanyl-D-gamma-glutamyl-meso-2,6-diaminopimelate => ADP + H+ + Phosphate + UDP-N-acetylmuramoyl-L-alanyl-D-glutamyl-meso-2,6-diaminopimeloyl-D-alanyl-D-alanine in the cytosol. UDP-N-acetylmuramoyl-L-alanyl-D-glutamyl-meso-2,6-diaminopimeloyl-D-alanyl-D-alanine synthetase (EC 6.3.2.15), encoded by murF [b0086]. LOCUS:b0086#ABBREVIATION:murF#ECNUMBERS:6.3.2.10#
- Undecaprenyl phosphate + UDP-N-acetylmuramoyl-L-alanyl-D-glutamyl-meso-2,6-diaminopimeloyl-D-alanyl-D-alanine => Undecaprenyl-diphospho-N-acetylmuramoyl-L-alanyl-D-glutamyl-meso-2,6-diaminopimeloyl-D-alanyl-D-alanine + UMP in the cytosol. phospho-N-acetylmuramoyl-pentapeptide-transferase (meso-2,6-diaminopimelate) (EC 2.7.8.13), encoded by mraY [b0087]. LOCUS:b0087#ABBREVIATION:mraY#ECNUMBERS:2.7.8.13#
- UDP-N-acetyl-D-glucosamine + Undecaprenyl-diphospho-N-acetylmuramoyl-L-alanyl-D-glutamyl-meso-2,6-diaminopimeloyl-D-alanyl-D-alanine => H+ + Undecaprenyl-diphospho-N-acetylmuramoyl-(N-acetylglucosamine)-L-ala-D-glu-meso-2,6-diaminopimeloyl-D-ala-D-ala + UDP in the cytosol. UDP-N-acetylglucosamine-N-acetylmuramyl-(pentapeptide)pyrophosphoryl-undecaprenol N-acetylglucosamine transferase (EC 2.4.1.227), encoded by murG [b0090]. No exact EC number yet: EC 2.4.1.- catalyzed by murG gene in Bacillus subtilis
Also found in H. pylori.  Ref: Mendz pg 161 (tv)
- Ethanolamine => Acetaldehyde + Ammonium in the cytosol. Ethanolamine ammonia-lyase (EC 4.3.1.7), encoded by eutB [b2441] and eutC [b2440]. PMID 11752253.
- ATP [cytosol] + CoA [cytosol] + Decanoate (n-C10:0) [periplasm] + H+ [periplasm] => AMP [cytosol] + Decanoyl-CoA (n-C10:0CoA) [cytosol] + H+ [cytosol] + Diphosphate [cytosol]. fatty-acid-CoA ligase (decanoate transport via vectoral Co-A coupling) (EC 6.2.1.3), encoded by (fadD [b1805]) or (fadK [b1701]). PMID 10328825, 15213221, 15067008. FadD - works primarily on C12-C18;  some transport/activity of smaller FA's (C10)
MKA
AMF - assumed that a proton is moved with or that the fatty acid is in the protonated form
- Decanoyl-CoA (n-C10:0CoA) + H2O => CoA + Decanoate (n-C10:0) + H+ in the cytosol. fatty-acid-CoA thioesterase (decanoate) (EC 3.1.2.2), encoded by tesB [b0452].
- ATP [cytosol] + CoA [cytosol] + Dodecanoate (n-C12:0) [periplasm] + H+ [periplasm] => AMP [cytosol] + Dodecanoyl-CoA (n-C12:0CoA) [cytosol] + H+ [cytosol] + Diphosphate [cytosol]. fatty-acid-CoA ligase (dodecanoate transport via vectoral Co-A coupling) (EC 6.2.1.3), encoded by (fadK [b1701]) or (fadD [b1805]). PMID 10328825, 15213221, 15067008. FadD - works primarily on C12-C18;  some transport/activity of smaller FA's (C10)
MKA
AMF - assumed that a proton is moved with or that the fatty acid is in the protonated form
- Dodecanoyl-CoA (n-C12:0CoA) + H2O => CoA + Dodecanoate (n-C12:0) + H+ in the cytosol. fatty-acid-CoA thioesterase (dodecanoate) (EC 3.1.2.2), encoded by tesB [b0452].
- ATP [cytosol] + CoA [cytosol] + H+ [periplasm] + tetradecanoate (n-C14:0) [periplasm] => AMP [cytosol] + H+ [cytosol] + Diphosphate [cytosol] + Tetradecanoyl-CoA (n-C14:0CoA) [cytosol]. fatty-acid-CoA ligase (tetradecanoate transport via vectoral Co-A coupling) (EC 6.2.1.3), encoded by (fadD [b1805]) or (fadK [b1701]). PMID 10328825, 15213221, 15067008. FadD - works primarily on C12-C18;  some transport/activity of smaller FA's (C10)
MKA
AMF - assumed that a proton is moved with or that the fatty acid is in the protonated form
- H2O + Tetradecanoyl-CoA (n-C14:0CoA) => CoA + H+ + tetradecanoate (n-C14:0) in the cytosol. fatty-acid-CoA thioesterase (tetradecanoate) (EC 3.1.2.2), encoded by tesB [b0452]. EC 3.1.2.-
AMF
- ATP [cytosol] + CoA [cytosol] + H+ [periplasm] + tetradecenoate (n-C14:1) [periplasm] => AMP [cytosol] + H+ [cytosol] + Diphosphate [cytosol] + Tetradecenoyl-CoA (n-C14:1CoA) [cytosol]. fatty-acid-CoA ligase (tetradecenoate transport via vectoral Co-A coupling) (EC 6.2.1.3), encoded by (fadD [b1805]) or (fadK [b1701]). PMID 10328825, 15213221, 15067008. FadD - works primarily on C12-C18;  some transport/activity of smaller FA's (C10)
MKA
AMF - assumed that a proton is moved with or that the fatty acid is in the protonated form
- H2O + Tetradecenoyl-CoA (n-C14:1CoA) => CoA + H+ + tetradecenoate (n-C14:1) in the cytosol. fatty-acid-CoA thioesterase (tetradecenoate), encoded by tesB [b0452]. EC 3.1.2.-
AMF
- ATP [cytosol] + CoA [cytosol] + H+ [periplasm] + Hexadecanoate (n-C16:0) [periplasm] => AMP [cytosol] + H+ [cytosol] + Palmitoyl-CoA (n-C16:0CoA) [cytosol] + Diphosphate [cytosol]. fatty-acid-CoA ligase (hexadecanoate transport via vectoral Co-A coupling) (EC 6.2.1.3), encoded by (fadK [b1701]) or (fadD [b1805]). PMID 10328825, 15213221, 15067008. FadD - works primarily on C12-C18;  some transport/activity of smaller FA's (C10)
MKA
AMF - assumed that a proton is moved with or that the fatty acid is in the protonated form
- H2O + Palmitoyl-CoA (n-C16:0CoA) => CoA + H+ + Hexadecanoate (n-C16:0) in the cytosol. fatty-acid-CoA thioesterase (hexadecanoate) (EC 3.1.2.2, 3.1.2.22), encoded by tesB [b0452].
- ATP [cytosol] + CoA [cytosol] + H+ [periplasm] + Hexadecenoate (n-C16:1) [periplasm] => AMP [cytosol] + H+ [cytosol] + Hexadecenoyl-CoA (n-C16:1CoA) [cytosol] + Diphosphate [cytosol]. fatty-acid-CoA ligase (hexadecenoate transport via vectoral Co-A coupling) (EC 6.2.1.3), encoded by (fadD [b1805]) or (fadK [b1701]). PMID 10328825, 15213221, 15067008. FadD - works primarily on C12-C18;  some transport/activity of smaller FA's (C10)
MKA
AMF - assumed that a proton is moved with or that the fatty acid is in the protonated form
- H2O + Hexadecenoyl-CoA (n-C16:1CoA) => CoA + H+ + Hexadecenoate (n-C16:1) in the cytosol. fatty-acid-CoA thioesterase (hexadecenoate), encoded by tesB [b0452]. EC 3.1.2.-
AMF
- ATP [cytosol] + CoA [cytosol] + H+ [periplasm] + octadecanoate (n-C18:0) [periplasm] => AMP [cytosol] + H+ [cytosol] + Diphosphate [cytosol] + Stearoyl-CoA (n-C18:0CoA) [cytosol]. fatty-acid-CoA ligase (octadecanoate transport via vectoral Co-A coupling) (EC 6.2.1.3), encoded by (fadD [b1805]) or (fadK [b1701]). PMID 10328825, 15213221, 15067008. FadD - works primarily on C12-C18;  some transport/activity of smaller FA's (C10)
MKA
AMF - assumed that a proton is moved with or that the fatty acid is in the protonated form
- H2O + Stearoyl-CoA (n-C18:0CoA) => CoA + H+ + octadecanoate (n-C18:0) in the cytosol. fatty-acid-CoA thioesterase (octadecanoate) (EC 3.1.2.2), encoded by tesB [b0452].
- ATP [cytosol] + CoA [cytosol] + H+ [periplasm] + octadecenoate (n-C18:1) [periplasm] => AMP [cytosol] + H+ [cytosol] + Octadecenoyl-CoA (n-C18:1CoA) [cytosol] + Diphosphate [cytosol]. fatty-acid-CoA ligase (octadecenoate transport via vectoral Co-A coupling) (EC 6.2.1.3), encoded by (fadD [b1805]) or (fadK [b1701]). PMID 10328825, 15213221, 15067008. FadD - works primarily on C12-C18;  some transport/activity of smaller FA's (C10)
MKA
AMF - assumed that a proton is moved with or that the fatty acid is in the protonated form
- H2O + Octadecenoyl-CoA (n-C18:1CoA) => CoA + H+ + octadecenoate (n-C18:1) in the cytosol. fatty-acid-CoA thioesterase (octadecenoate), encoded by tesB [b0452].
- ATP [cytosol] + CoA [cytosol] + H+ [periplasm] + Hexanoate (n-C6:0) [periplasm] => AMP [cytosol] + H+ [cytosol] + Hexanoyl-CoA (n-C6:0CoA) [cytosol] + Diphosphate [cytosol]. fatty-acid-CoA ligase (hexanoate transport via vectoral Co-A coupling) (EC 6.2.1.3), encoded by (fadD [b1805]) or (fadK [b1701]). PMID 10328825, 15213221, 15067008. FadD - works primarily on C12-C18;  some transport/activity of smaller FA's (C10)
MKA
AMF - assumed that a proton is moved with or that the fatty acid is in the protonated form
- H2O + Hexanoyl-CoA (n-C6:0CoA) => CoA + H+ + Hexanoate (n-C6:0) in the cytosol. fatty-acid-CoA thioesterase (hexanoate), encoded by tesB [b0452]. EC 3.1.2.-
AMF
- ATP [cytosol] + CoA [cytosol] + H+ [periplasm] + octanoate (n-C8:0) [periplasm] => AMP [cytosol] + H+ [cytosol] + Octanoyl-CoA (n-C8:0CoA) [cytosol] + Diphosphate [cytosol]. fatty-acid-CoA ligase (octanoate transport via vectoral Co-A coupling) (EC 6.2.1.3), encoded by (fadD [b1805]) or (fadK [b1701]). PMID 10328825, 15213221, 15067008. FadD - works primarily on C12-C18;  some transport/activity of smaller FA's (C10)
MKA
AMF - assumed that a proton is moved with or that the fatty acid is in the protonated form
- H2O + Octanoyl-CoA (n-C8:0CoA) => CoA + H+ + octanoate (n-C8:0) in the cytosol. fatty-acid-CoA thioesterase (octanoate), encoded by tesB [b0452].
- Acetyl-CoA + D-Glucosamine 1-phosphate => N-Acetyl-D-glucosamine 1-phosphate + CoA + H+ in the cytosol. glucosamine-1-phosphate N-acetyltransferase (EC 2.3.1.157), encoded by glmU [b3730]. LOCUS:b3730#ABBREVIATION:glmU#ECNUMBERS:2.7.7.23#
- N-Acetyl-D-glucosamine 1-phosphate + H+ + UTP => Diphosphate + UDP-N-acetyl-D-glucosamine in the cytosol. UDP-N-acetylglucosamine diphosphorylase (EC 2.7.7.23), encoded by glmU [b3730]. LOCUS:b3730#ABBREVIATION:glmU#ECNUMBERS:2.7.7.23#
- UDP-N-acetyl-D-glucosamine + Undecaprenyl phosphate => UMP + Undecaprenyl diphospho N-acetyl-glucosamine in the cytosol. UDP-N-acetylglucosamine:undecaprenylphosphate N-acetylglucosamine -1-phosphate transferase, encoded by wecA [b3784]. PMID 9811644.
- UDP-N-acetyl-D-mannosaminouronate + Undecaprenyl diphospho N-acetyl-glucosamine => H+ + UDP + Undecaprenyl-diphospho-N-acetylglucosamine-N-acetylmannosaminuronate in the cytosol. UDP-N-acetyl-D-mannosaminuronic acid transferase (EC 2.4.1.180), encoded by rffM [b3794]. PMID 9811644.
- dTDP-4-acetamido-4,6-dideoxy-D-galactose + Undecaprenyl-diphospho-N-acetylglucosamine-N-acetylmannosaminuronate => dTDP + H+ + Undecaprenyl-diphospho N-acetylglucosamine-N-acetylmannosaminuronate-N-acetamido-4,6-dideoxy-D-galactose in the cytosol. dTDP-N-4-acetamido-4,6-dideoxy-D-galactose transferase (EC 2.4.1.325), encoded by wecF [b4481]. PMID 11673418.
- UDP-N-acetyl-D-glucosamine <=> UDP-N-acetyl-D-mannosamine in the cytosol. UDP-N-acetylglucosamine 2-epimerase (EC 5.1.3.14), encoded by wecB [b3786]. PMID 9811644. LOCUS:b3786#ABBREVIATION:rffE#ECNUMBERS:5.1.3.14#
- H2O + 2 NAD+ + UDP-N-acetyl-D-mannosamine => 3 H+ + 2 NADH + UDP-N-acetyl-D-mannosaminouronate in the cytosol. UDP-N-acetyl-D-mannosamine oxidoreductase (EC 1.1.1.336), encoded by wecC [b3787]. PMID 9811644. JLR (Kegg rxn R03317)
- Phosphoenolpyruvate + UDP-N-acetyl-D-glucosamine => Phosphate + UDP-N-acetyl-3-O-(1-carboxyvinyl)-D-glucosamine in the cytosol. UDP-N-acetylglucosamine 1-carboxyvinyltransferase (EC 2.5.1.7), encoded by murA [b3189]. LOCUS:b3189#ABBREVIATION:murA#ECNUMBERS:2.5.1.7#
- H+ + NADPH + UDP-N-acetyl-3-O-(1-carboxyvinyl)-D-glucosamine => NADP+ + UDP-N-acetylmuramate in the cytosol. UDP-N-acetylenolpyruvoylglucosamine reductase (EC 1.1.1.158), encoded by murB [b3972]. LOCUS:b3972#ABBREVIATION:murB#ECNUMBERS:1.1.1.158#
- L-Alanine + ATP + UDP-N-acetylmuramate => ADP + H+ + Phosphate + UDP-N-acetylmuramoyl-L-alanine in the cytosol. UDP-N-acetylmuramoyl-L-alanine synthetase (EC 6.3.2.8), encoded by murC [b0091]. LOCUS:b0091#ABBREVIATION:murC#ECNUMBERS:6.3.2.8#
- ATP + D-Glutamate + UDP-N-acetylmuramoyl-L-alanine => ADP + H+ + Phosphate + UDP-N-acetylmuramoyl-L-alanyl-D-glutamate in the cytosol. UDP-N-acetylmuramoyl-L-alanyl-D-glutamate synthetase (EC 6.3.2.9), encoded by murD [b0088]. LOCUS:b0088#ABBREVIATION:murD#ECNUMBERS:6.3.2.9#
- meso-2,6-Diaminoheptanedioate + ATP + UDP-N-acetylmuramoyl-L-alanyl-D-glutamate => ADP + H+ + Phosphate + UDP-N-acetylmuramoyl-L-alanyl-D-gamma-glutamyl-meso-2,6-diaminopimelate in the cytosol. UDP-N-acetylmuramoyl-L-alanyl-D-glutamyl-meso-2,6-diaminopimelate synthetase (EC 6.3.2.13), encoded by murE [b0085]. LOCUS:b0085#ABBREVIATION:murE#ECNUMBERS:6.3.2.13#
- dTTP + D-Glucose 1-phosphate + H+ => dTDPglucose + Diphosphate in the cytosol. glucose-1-phosphate thymidylyltransferase (EC 2.7.7.24), encoded by (rffH [b3789]) or (rfbA [b2039]). PMID 9811644.
- dTDPglucose => dTDP-4-dehydro-6-deoxy-D-glucose + H2O in the cytosol. dTDPglucose 4,6-dehydratase (EC 4.2.1.46), encoded by (rfbB [b2041]) or (rffG [b3788]). PMID 9811644.
- dTDP-4-dehydro-6-deoxy-D-glucose + L-Glutamate => 2-Oxoglutarate + dTDP-4-amino-4,6-dideoxy-D-galactose in the cytosol. dTDP-4-amino-4,6-dideoxy-D-glucose transaminase (EC 2.6.1.33), encoded by wecE [b3791]. PMID 9811644.
- Acetyl-CoA + dTDP-4-amino-4,6-dideoxy-D-galactose => CoA + dTDP-4-acetamido-4,6-dideoxy-D-galactose + H+ in the cytosol. dTDP-4-amino-4,6-dideoxy-D-glucose acetyltransferase (EC 2.3.1.210), encoded by rffC [b3790]. PMID 9811644.
- dTDP-4-dehydro-6-deoxy-D-glucose => dTDP-4-dehydro-6-deoxy-L-mannose in the cytosol. dTDP-4-dehydrorhamnose 3,5-epimerase (EC 5.1.3.13), encoded by rfbC [b2038].
- dTDP-4-dehydro-6-deoxy-L-mannose + H+ + NADPH => dTDP-L-rhamnose + NADP+ in the cytosol. dTDP-4-dehydrorhamnose reductase (EC 1.1.1.133), encoded by rfbD [b2040].
- D-Glucose 1-phosphate + H+ + UTP => Diphosphate + UDPglucose in the cytosol. UTP-glucose-1-phosphate uridylyltransferase (irreversible) (EC 2.7.7.9), encoded by galU [b1236]. JLR - added irreversible form of GALU
- H2O + 2 NAD+ + UDPglucose => 3 H+ + 2 NADH + UDP-D-glucuronate in the cytosol. UDPglucose 6-dehydrogenase (EC 1.1.1.22), encoded by ugd [b2028]. PMID 11752253.
- D-Fructose 6-phosphate + L-Glutamine => D-Glucosamine 6-phosphate + L-Glutamate in the cytosol. glutamine-fructose-6-phosphate transaminase (EC 2.6.1.16), encoded by glmS [b3729]. LOCUS:b3729#ABBREVIATION:glmS#ECNUMBERS:2.6.1.16#
- D-Glucosamine 1-phosphate <=> D-Glucosamine 6-phosphate in the cytosol. phosphoglucosamine mutase (EC 5.4.2.10), encoded by glmM [b3176]. involved in the pathway for bacterial cell-wall peptidoglycan and lipopolysaccharide biosyntheses, being an essential step in the pathway for UDP-N-acetylglucosamine biosynthesis.
- D-Glutamate <=> L-Glutamate in the cytosol. glutamate racemase (EC 5.1.1.3), encoded by murI [b3967]. LOCUS:b3967#ABBREVIATION:murI#ECNUMBERS:5.1.1.3#
- H2O + 1D-myo-Inositol 1-phosphate => myo-Inositol + Phosphate in the cytosol. myo-inositol 1-phosphatase (EC 3.1.3.25), encoded by suhB [b2533]. PMID 8002619.
- H2O + Undecaprenyl diphosphate => H+ + Phosphate + Undecaprenyl phosphate in the cytosol. undecaprenyl-diphosphatase (EC 3.6.1.27), encoded by (ybjG [b0841]) or (bacA [b3057]) or (pgpB [b1278]). PMID 15138271. LOCUS:b0841#ABBREVIATION:ybjG#
- H2O + Undecaprenyl diphosphate => H+ + Phosphate + Undecaprenyl phosphate in the periplasm. undecaprenyl-diphosphatase (periplasm) (EC 3.6.1.27), encoded by (bacA [b3057]) or (ybjG [b0841]) or (pgpB [b1278]). PMID 15138271.
- UDPgalactose => UDP-D-galacto-1,4-furanose in the cytosol. UDPgalactopyranose mutase (EC 5.4.99.9), encoded by glf [b2036].
- GDP-4-dehydro-6-deoxy-D-mannose => GDP-4-oxo-L-fucose in the cytosol. GDP-4-dehydro-6-deoxy-D-mannose epimerase (EC 5), encoded by fcl [b2052]. PMID 9473059. JLR (EC 5.1.3.-  ; reaction number R03400)
- GDP-4-oxo-L-fucose + H+ + NADPH => GDP-L-fucose + NADP+ in the cytosol. GDP-4-oxo-L-fucose reductase (EC 1.1.1.271), encoded by fcl [b2052]. PMID 9473059. JLR (EC 1.-.-.-; Reaction number R01950)
- GDP-D-mannose + H2O => GDP + H+ + D-Mannose in the cytosol. GDP-mannose mannosyl hydrolase, encoded by gmm [b2051]. PMID 7592609.
- GDP-D-mannose + H2O => GMP + 2 H+ + D-Mannose 1-phosphate in the cytosol. GDP-mannose phyrophosphatase (EC 3.6.1.-, 3.6.1.21), encoded by nudK [b2467].
- GDP + H+ + D-Mannose 1-phosphate => GDP-D-mannose + Phosphate in the cytosol. mannose-1-phosphate guanylyltransferase (GDP) (EC 2.7.7.22), encoded by cpsB [b2049]. PMID 8759852.
- GDP-D-mannose => GDP-4-dehydro-6-deoxy-D-mannose + H2O in the cytosol. GDP-D-mannose dehydratase (EC 4.2.1.47), encoded by gmd [b2053]. PMID 9473059, 8759852.

Subsystem: Cell Envelope Biosynthesis